A KEGG organism pathway
Organism: Pseudomonas syringae pv. syringae B728a (Prokaryotes > Bacteria > other Gammaproteobacteria > Pseudomonas)
Derived from the reference map by orthology, which does not show that the pathway is active here.

[Reaction sequence 1 (genes listed for only part of it)]
1) D-Glucose 1-phosphate => ADP-glucose. Reaction R00948. No gene is listed for this step.
2) ADP-glucose => Amylose. ADP-glucose + Amylose <=> ADP + Amylose (R02421, EC 2.4.1.21). Catalysed by starch synthase: Psyr_2992.
3) Amylose <=> Starch (R02110, EC 2.4.1.18). Catalysed by 1,4-alpha-glucan branching enzyme: Psyr_2491.
4) Starch => Maltodextrin. Starch + n H2O <=> (n+1) Maltodextrin (R11261, EC 3.2.1.68). Catalysed by isoamylase: Psyr_2997.
5) Maltodextrin <=> 1-alpha-D-[(1->4)-alpha-D-Glucosyl](n-1)-alpha-D-glucopyranoside (R01824, EC 5.4.99.15). Catalysed by (1->4)-alpha-D-glucan 1-alpha-D-glucosylmutase: Psyr_2995.
6) 1-alpha-D-[(1->4)-alpha-D-Glucosyl](n-1)-alpha-D-glucopyranoside => alpha,alpha-Trehalose. 1-alpha-D-[(1->4)-alpha-D-Glucosyl](n-1)-alpha-D-glucopyranoside + H2O <=> alpha,alpha-Trehalose + Maltodextrin (R11256, EC 3.2.1.141). Catalysed by maltooligosyltrehalose trehalohydrolase: Psyr_2993.

[Reaction sequence 2]
1) Starch => D-Glucose 1-phosphate. Starch + Orthophosphate <=> Amylose + D-Glucose 1-phosphate (R02111, EC 2.4.1.1). Catalysed by glycogen phosphorylase: Psyr_0374; 4-alpha-glucanotransferase: Psyr_2994.
2) D-Glucose 1-phosphate <=> D-Glucose 6-phosphate (R08639, EC 5.4.2.2). Catalysed by phosphoglucomutase: Psyr_2908; phosphomannomutase / phosphoglucomutase: Psyr_0219.

[Further reactions]
- D-Glucose 1-phosphate => UDP-glucose. UTP + D-Glucose 1-phosphate <=> Diphosphate + UDP-glucose (R00289, EC 2.7.7.9). Catalysed by UTP--glucose-1-phosphate uridylyltransferase: Psyr_2980.
- D-Glucose => D-Glucose 6-phosphate. ATP + D-Glucose <=> ADP + D-Glucose 6-phosphate (R00299, EC 2.7.1.2). Catalysed by glucokinase: Psyr_1110.
- D-Glucose 6-phosphate <=> D-Fructose 6-phosphate (R00771, EC 5.3.1.9). Catalysed by glucose-6-phosphate isomerase: Psyr_0826.
- alpha-Maltose 1-phosphate => Amylose. alpha-Maltose 1-phosphate + Amylose(n) <=> Orthophosphate + Amylose(n+2) (R09994, EC 2.4.99.16). Catalysed by starch synthase (maltosyl-transferring): Psyr_2489.
- Cellobiose => D-Glucose. Cellobiose + H2O <=> 2 D-Glucose (R00306, EC 3.2.1.21). Catalysed by beta-glucosidase: Psyr_1781, Psyr_3035, Psyr_3153, Psyr_3993.
- Cellodextrin => Cellobiose + D-Glucose. Cellodextrin + (n-2) H2O <=> (n-2) D-Glucose + Cellobiose (R02887, EC 3.2.1.21). Catalysed by beta-glucosidase: Psyr_1781, Psyr_3035, Psyr_3153, Psyr_3993.
- Starch <=> Dextrin + Maltose (R02112, EC 3.2.1.1). Catalysed by maltose alpha-D-glucosyltransferase / alpha-amylase: Psyr_2490.
- Maltose <=> alpha,alpha-Trehalose (R01557, EC 5.4.99.16). Catalysed by maltose alpha-D-glucosyltransferase / alpha-amylase: Psyr_2490.
- Maltose => D-Glucose + Amylose. Amylose + n D-Glucose <=> n Maltose (R05196, EC 2.4.1.25). Catalysed by 4-alpha-glucanotransferase: Psyr_2994.
- Maltodextrin => Maltose. Maltodextrin + H2O <=> Maltose (R11262, EC 3.2.1.1). Catalysed by maltose alpha-D-glucosyltransferase / alpha-amylase: Psyr_2490.
- Sucrose => D-Glucose + D-Fructose. Sucrose + H2O <=> D-Fructose + D-Glucose (R00801, EC 3.2.1.26). Catalysed by beta-fructofuranosidase: Psyr_0758.
- D-Fructose => D-Fructose 6-phosphate. ATP + D-Fructose <=> ADP + D-Fructose 6-phosphate (R00760, EC 2.7.1.4). Catalysed by fructokinase: Psyr_2434.
- Sucrose 6-phosphate => D-Fructose + D-Glucose 6-phosphate. Sucrose 6-phosphate + H2O <=> D-Fructose + D-Glucose 6-phosphate (R03921, EC 3.2.1.26). Catalysed by beta-fructofuranosidase: Psyr_0758.
- Sucrose => Levan + D-Glucose. D-Glucose + Levan <=> Sucrose + Levan (R05140, EC 2.4.1.10). Catalysed by levansucrase: Psyr_0754, Psyr_2103.
- beta-D-Glucoside => D-Glucose. beta-D-Glucoside + H2O <=> D-Glucose + ROH (R03527, EC 3.2.1.21). Catalysed by beta-glucosidase: Psyr_1781, Psyr_3035, Psyr_3153, Psyr_3993.

Name of this pathway: Starch and sucrose metabolism - Pseudomonas syringae pv. syringae B728a
KEGG pathway psb00500
Class: Metabolism > Carbohydrate metabolism
